1309.331 (emmamglass/Bacterial_Pathogens_GENRE_Database): Aminoacyl-tRNA biosynthesis
Organism: Streptococcus mutans
21 reactions and 30 genes.
The model file names no subsystems; reactions are grouped by the subsystem or pathway that their identifiers have in BiGG, VMH, KEGG or MetaCyc, so a group may be only a fragment of its pathway.
The model names genes by KEGG entries, such as mpu:MYPU_1770. These are probably homologs, not this organism's own genes.

1. L-Cysteine:tRNA(Cys) ligase (AMP-forming), EC 6.1.1.16
   tRNA(Cys) + ATP + L-Cysteine ⇌ L-Cysteinyl-tRNA(Cys) + PPi + AMP + H+  (cytosol)
   Genes: mpu:MYPU_1770 or smu:SMU_158

2. L-Serine:tRNA(Ser) ligase (AMP-forming), EC 6.1.1.11
   tRNA(Ser) + ATP + L-Serine ⇌ L-Seryl-tRNA(Ser) + PPi + AMP + 2 H+  (cytosol)
   Genes: smut:SMUGS5_08475

3. L-Methionine:tRNAMet ligase (AMP-forming), EC 6.1.1.10
   tRNA(Met) + ATP + L-Methionine ⇌ PPi + AMP + H+ + L-Methionyl-tRNA  (cytosol)
   Genes: smc:SmuNN2025_0477

4. Aspartyl-tRNA synthetase, EC 6.1.1.12, 6.1.1.23
   tRNA(Asp) + ATP + L-Aspartate ⇌ L-Aspartyl-tRNA(Asp) + PPi + AMP + H+  (cytosol)
   Genes: smc:SmuNN2025_0312 or smut:SMUGS5_09465

5. Isoleucyl-tRNA synthetase, EC 6.1.1.5
   L-Isoleucine + tRNA(Ile) + ATP ⇌ L-Isoleucyl-tRNA(Ile) + PPi + AMP + H+  (cytosol)
   Genes: gxl:H845_2502 or smu:SMU_558

6. L-Phenylalanine:tRNA(Ala) ligase (AMP-forming), EC 6.1.1.20
   tRNA(Phe) + ATP + L-Phenylalanine ⇌ L-Phenylalanyl-tRNA(Phe) + PPi + AMP + H+  (cytosol)
   Genes: mko:MKLM6_1866 or spz:M5005_Spy0588 or smc:SmuNN2025_0594 or smut:SMUGS5_06805

7. Glycine:tRNA(Gly) ligase (AMP-forming), EC 6.1.1.14
   tRNA(Gly) + ATP + Glycine ⇌ Glycyl-tRNA(Gly) + PPi + AMP + H+  (cytosol)
   Genes: smu:SMU_445 or smut:SMUGS5_01925

8. L-Proline:tRNA(Pro) ligase (AMP-forming), EC 6.1.1.15
   tRNA(Pro) + ATP + L-Proline ⇌ L-Prolyl-tRNA(Pro) + PPi + AMP + 2 H+  (cytosol)
   Genes: smc:SmuNN2025_0354

9. L-Lysine:tRNALys ligase (AMP-forming), EC 6.1.1.6
   tRNA(Lys) + ATP + L-Lysine ⇌ L-Lysyl-tRNA + PPi + AMP  (cytosol)
   Genes: smu:SMU_773c or ahk:NCTC10172_01115

10. L-Leucine:tRNA(Leu) ligase (AMP-forming), EC 6.1.1.4
   L-Leucine + tRNA(Leu) + ATP ⇌ L-Leucyl-tRNA + PPi + AMP + H+  (cytosol)
   Genes: smc:SmuNN2025_0209

11. Alanine---Trna Ligase, EC 6.1.1.7
   ATP + L-Alanine + tRNA(Ala) ⇌ PPi + AMP + H+ + L-Alanyl-tRNA  (cytosol)
   Genes: smu:SMU_650

12. Histidyl-tRNA synthetase, EC 6.1.1.21
   tRNA(His) + ATP + L-Histidine ⇌ L-Histidyl-tRNA(His) + PPi + AMP + H+  (cytosol)
   Genes: smut:SMUGS5_09470

13. L-Valine:tRNAVal ligase (AMP-forming), EC 6.1.1.9
   tRNA(Val) + ATP + L-Valine ⇌ L-Valyl-tRNA(Val) + PPi + AMP + H+  (cytosol)
   Genes: smj:SMULJ23_0374

14. L-Tyrosine:tRNA(Tyr) ligase (AMP-forming), EC 6.1.1.1
   tRNA(Tyr) + ATP + L-Tyrosine ⇌ L-Tyrosyl-tRNA(Tyr) + PPi + AMP + H+  (cytosol)
   Genes: smut:SMUGS5_08960

15. Arginyl-tRNA synthetase, EC 6.1.1.19
   tRNA(Arg) + ATP + L-Arginine ⇌ L-Arginyl-tRNA + PPi + AMP + H+  (cytosol)
   Genes: smc:SmuNN2025_1836

16. L-Threonine:tRNA(Thr) ligase (AMP-forming), EC 6.1.1.3
   tRNA(Thr) + ATP + L-Threonine ⇌ L-Threonyl-tRNA(Thr) + PPi + AMP + 2 H+  (cytosol)
   Genes: smc:SmuNN2025_0526

17. L-Tryptophan -tRNA(Trp) ligase (AMP-forming), EC 6.1.1.2
   tRNA(Trp) + ATP + L-Tryptophan ⇌ L-Tryptophanyl-tRNA(Trp) + PPi + AMP + H+  (cytosol)
   Genes: smc:SmuNN2025_1889

18. Asparaginyl-Trna Synthetase, Miotchondrial, EC 6.1.1.22
   tRNA(Asn) + ATP + L-Asparagine ⇌ PPi + AMP + H+ + Asn-tRNA(Asn)  (cytosol)
   Genes: smu:SMU_1311

19. Asp-tRNA(Asn):L-glutamine amido-ligase (ADP-forming), EC 6.3.5.6
   Asn-tRNA(Asn) + ADP + Phosphate + L-Glutamate + 2 H+ ⇌ Asp-tRNA(Asn) + H2O + ATP + L-Glutamine  (cytosol)
   Genes: smut:SMUGS5_08180 or smc:SmuNN2025_0315 or smu:SMU_1821c

20. Glu-Trna(Gln):L-Glutamine Amido-Ligase(Adp-Forming), EC 6.3.5.7
   L-Glutamine + Glu-tRNA(Gln) + H2O + ATP ⇌ Gln-tRNA(Gln) + ADP + Phosphate + L-Glutamate + H+  (cytosol)
   Genes: smut:SMUGS5_08180 or smc:SmuNN2025_0315 or smu:SMU_1821c

21. Glutamate-Trna Ligase (Glutamyl-Trna Synthetase) (Glurs), Putative, EC 6.1.1.24
   tRNA(Gln) + ATP + L-Glutamate ⇌ PPi + AMP + Glu-tRNA(Gln)  (cytosol)
   Genes: smc:SmuNN2025_1620